Alanine, aspartate and glutamate metabolism - Bifidobacterium adolescentis BBMN23
KEGG pathway bado00250
Organism: Bifidobacterium adolescentis BBMN23 (Prokaryotes > Bacteria > Actinomycetota > Bifidobacterium)
The steps and any description are KEGG's general ones. This genome's genes are matched to them by orthology.
Only part of this genome's gene assignments is listed here.
Class: Metabolism > Amino acid metabolism

Reactions:
- L-Glutamate => 4-Aminobutanoate. L-Glutamate <=> 4-Aminobutanoate + CO2 (R00261, EC 4.1.1.15). Catalysed by glutamate decarboxylase: BBMN23_1411.
- L-Glutamate <=> Ammonia + 2-Oxoglutarate. L-Glutamate + NADP+ + H2O <=> 2-Oxoglutarate + Ammonia + NADPH + H+ (R00248, EC 1.4.1.13, 1.4.1.4). Catalysed by glutamate dehydrogenase (NADP+): BBMN23_0010; glutamate synthase (NADPH) large chain: BBMN23_0874; glutamate synthase (NADPH) small chain: BBMN23_0875.
- L-Glutamine + 2-Oxoglutarate => L-Glutamate. 2 L-Glutamate + NADP+ <=> L-Glutamine + 2-Oxoglutarate + NADPH + H+ (R00114, EC 1.4.1.13). Catalysed by glutamate synthase (NADPH) large chain: BBMN23_0874; glutamate synthase (NADPH) small chain: BBMN23_0875.
- L-Glutamate => L-Glutamine. ATP + L-Glutamate + Ammonia <=> ADP + Orthophosphate + L-Glutamine (R00253, EC 6.3.1.2). Catalysed by glutamine synthetase: BBMN23_1082, BBMN23_1276.
- L-Glutamine => Ammonia + L-Glutamate. L-Glutamine + H2O <=> L-Glutamate + Ammonia (R00256, EC 6.3.5.5). Catalysed by carbamoyl-phosphate synthase large subunit: BBMN23_0580; carbamoyl-phosphate synthase small subunit: BBMN23_0579.
- L-Glutamine => Carbamoyl phosphate. 2 ATP + L-Glutamine + HCO3- + H2O <=> 2 ADP + Orthophosphate + L-Glutamate + Carbamoyl phosphate (R00575, EC 6.3.5.5). Catalysed by carbamoyl-phosphate synthase large subunit: BBMN23_0580; carbamoyl-phosphate synthase small subunit: BBMN23_0579.
- L-Glutamine => D-Glucosamine 6-phosphate. L-Glutamine + D-Fructose 6-phosphate <=> L-Glutamate + D-Glucosamine 6-phosphate (R00768, EC 2.6.1.16). Catalysed by glutamine---fructose-6-phosphate transaminase (isomerizing): BBMN23_0516.
- L-Glutamine => 5-Phosphoribosylamine. 5-Phosphoribosylamine + Diphosphate + L-Glutamate <=> L-Glutamine + 5-Phospho-alpha-D-ribose 1-diphosphate + H2O (R01072, EC 2.4.2.14). Catalysed by amidophosphoribosyltransferase: BBMN23_0563.
- L-Alanine <=> Pyruvate. L-Alanine + 2-Oxoglutarate <=> Pyruvate + L-Glutamate (R00258, EC 2.6.1.2). Catalysed by alanine-synthesizing transaminase: BBMN23_0962, BBMN23_1096.
- L-Aspartate <=> Oxaloacetate. L-Aspartate + 2-Oxoglutarate <=> Oxaloacetate + L-Glutamate (R00355, EC 2.6.1.1). Catalysed by aspartate aminotransferase: BBMN23_0273; aspartate aminotransferase: BBMN23_0220.
- L-Asparagine => L-Aspartate. L-Asparagine + H2O <=> L-Aspartate + Ammonia (R00485, EC 3.5.1.1). Catalysed by L-asparaginase: BBMN23_0049; L-asparaginase / beta-aspartyl-peptidase: BBMN23_1341.
- L-Aspartate <=> D-Aspartate (R00491, EC 5.1.1.13). Catalysed by aspartate racemase: BBMN23_1232.
- L-Aspartate <=> L-Asparagine. ATP + L-Aspartate + L-Glutamine + H2O <=> AMP + Diphosphate + L-Asparagine + L-Glutamate (R00578, EC 6.3.5.4). Catalysed by asparagine synthase (glutamine-hydrolysing): BBMN23_1220.
- L-Aspartate => N6-(1,2-Dicarboxyethyl)-AMP. GTP + IMP + L-Aspartate <=> GDP + Orthophosphate + N6-(1,2-Dicarboxyethyl)-AMP (R01135, EC 6.3.4.4). Catalysed by adenylosuccinate synthase: BBMN23_0058.
- N6-(1,2-Dicarboxyethyl)-AMP => Fumarate. N6-(1,2-Dicarboxyethyl)-AMP <=> Fumarate + AMP (R01083, EC 4.3.2.2). Catalysed by adenylosuccinate lyase: BBMN23_0600.
- L-Aspartate => N-Carbamoyl-L-aspartate. Carbamoyl phosphate + L-Aspartate <=> Orthophosphate + N-Carbamoyl-L-aspartate (R01397, EC 2.1.3.2). Catalysed by aspartate carbamoyltransferase catalytic subunit: BBMN23_0886; aspartate carbamoyltransferase regulatory subunit: BBMN23_0887.
- L-Aspartate => N-(L-Arginino)succinate. ATP + L-Citrulline + L-Aspartate <=> AMP + Diphosphate + N-(L-Arginino)succinate (R01954, EC 6.3.4.5). Catalysed by argininosuccinate synthase: BBMN23_1058.
- N-(L-Arginino)succinate => Fumarate. N-(L-Arginino)succinate <=> Fumarate + L-Arginine (R01086, EC 4.3.2.1). Catalysed by argininosuccinate lyase: BBMN23_1057.
